iRC1080-Chapman2 (AaronGao95/MNA): Fatty acid elongation in mitochondria
Organism: an organism or community that the file does not name
24 reactions and 7 genes.

- Acetyl-CoA + Butanoyl-CoA => 3-Oxohexanoyl-CoA + CoA in the mitochondria. acetyl-CoA C-acyltransferase (C6:0) (EC 2.3.1.16, 2.3.1.9), encoded by CRv4_Au5.s17.g7516.t1.
- 3-Oxohexanoyl-CoA + H+ + NADH <=> (S)-3-Hydroxyhexanoyl-CoA + NAD+ in the mitochondria. 3-hydroxyacyl-CoA dehydrogenase (C6:0) (EC 1.1.1.211, 1.1.1.35), encoded by CRv4_Au5.s16.g6952.t1 or CRv4_Au5.s17.g7577.t1 or CRv4_Au5.s6.g13556.t1 or CRv4_Au5.s6.g13557.t1.
- (S)-3-Hydroxyhexanoyl-CoA <=> H2O + trans-Hex-2-enoyl-CoA in the mitochondria. enoyl-CoA hydratase (C6:0) (EC 4.2.1.17, 4.2.1.74), encoded by CRv4_Au5.s10.g896.t1.
- H+ + trans-Hex-2-enoyl-CoA + NADPH => Hexanoyl-CoA (n-C6:0CoA) + NADP+ in the mitochondria. trans-2-enoyl-CoA reductase (NADPH) (C6:0) (EC 1.3.1.8), encoded by CRv4_Au5.s14.g5362.t1.
- Acetyl-CoA + Hexanoyl-CoA (n-C6:0CoA) => 3-Oxooctanoyl-CoA + CoA in the mitochondria. acetyl-CoA C-acyltransferase (C8:0) (EC 2.3.1.9), encoded by CRv4_Au5.s17.g7516.t1.
- 3-Oxooctanoyl-CoA + H+ + NADH <=> (S)-3-Hydroxyoctanoyl-CoA + NAD+ in the mitochondria. 3-hydroxyacyl-CoA dehydrogenase (C8:0) (EC 1.1.1.211, 1.1.1.35), encoded by CRv4_Au5.s16.g6952.t1 or CRv4_Au5.s17.g7577.t1 or CRv4_Au5.s6.g13556.t1 or CRv4_Au5.s6.g13557.t1.
- (S)-3-Hydroxyoctanoyl-CoA <=> H2O + trans-Oct-2-enoyl-CoA in the mitochondria. enoyl-CoA hydratase (C8:0) (EC 4.2.1.17, 4.2.1.74), encoded by CRv4_Au5.s10.g896.t1.
- H+ + NADPH + trans-Oct-2-enoyl-CoA => NADP+ + Octanoyl-CoA (n-C8:0CoA) in the mitochondria. trans-2-enoyl-CoA reductase (NADPH) (C8:0) (EC 1.3.1.38, 1.3.1.8), encoded by CRv4_Au5.s14.g5362.t1.
- Acetyl-CoA + Octanoyl-CoA (n-C8:0CoA) => 3-Oxodecanoyl-CoA + CoA in the mitochondria. acetyl-CoA C-acyltransferase (C10:0) (EC 2.3.1.16, 2.3.1.9), encoded by CRv4_Au5.s17.g7516.t1.
- 3-Oxodecanoyl-CoA + H+ + NADH <=> (S)-3-Hydroxydecanoyl-CoA + NAD+ in the mitochondria. 3-hydroxyacyl-CoA dehydrogenase (C10:0) (EC 1.1.1.211, 1.1.1.35), encoded by CRv4_Au5.s16.g6952.t1 or CRv4_Au5.s17.g7577.t1 or CRv4_Au5.s6.g13556.t1 or CRv4_Au5.s6.g13557.t1.
- (S)-3-Hydroxydecanoyl-CoA <=> trans-Dec-2-enoyl-CoA + H2O in the mitochondria. enoyl-CoA hydratase (C10:0) (EC 4.2.1.17, 4.2.1.74), encoded by CRv4_Au5.s10.g896.t1.
- trans-Dec-2-enoyl-CoA + H+ + NADPH => Decanoyl-CoA (n-C10:0CoA) + NADP+ in the mitochondria. trans-2-enoyl-CoA reductase (NADPH) (C10:0) (EC 1.3.1.8), encoded by CRv4_Au5.s14.g5362.t1.
- Acetyl-CoA + Decanoyl-CoA (n-C10:0CoA) => 3-Oxododecanoyl-CoA + CoA in the mitochondria. acetyl-CoA C-acyltransferase (C12:0) (EC 2.3.1.9), encoded by CRv4_Au5.s17.g7516.t1.
- 3-Oxododecanoyl-CoA + H+ + NADH <=> (S)-3-Hydroxydodecanoyl-CoA + NAD+ in the mitochondria. 3-hydroxyacyl-CoA dehydrogenase (C12:0) (EC 1.1.1.211, 1.1.1.35), encoded by CRv4_Au5.s16.g6952.t1 or CRv4_Au5.s17.g7577.t1 or CRv4_Au5.s6.g13556.t1 or CRv4_Au5.s6.g13557.t1.
- (S)-3-Hydroxydodecanoyl-CoA <=> trans-Dodec-2-enoyl-CoA + H2O in the mitochondria. enoyl-CoA hydratase (C12:0) (EC 4.2.1.17, 4.2.1.74), encoded by CRv4_Au5.s10.g896.t1.
- trans-Dodec-2-enoyl-CoA + H+ + NADPH => Dodecanoyl-CoA (n-C12:0CoA) + NADP+ in the mitochondria. trans-2-enoyl-CoA reductase (NADPH) (C12:0) (EC 1.3.1.38, 1.3.1.8), encoded by CRv4_Au5.s14.g5362.t1.
- Acetyl-CoA + Dodecanoyl-CoA (n-C12:0CoA) => 3-Oxotetradecanoyl-CoA + CoA in the mitochondria. acetyl-CoA C-acyltransferase (C14:0) (EC 2.3.1.16, 2.3.1.9), encoded by CRv4_Au5.s17.g7516.t1.
- 3-Oxotetradecanoyl-CoA + H+ + NADH <=> (S)-3-Hydroxytetradecanoyl-CoA + NAD+ in the mitochondria. 3-hydroxyacyl-CoA dehydrogenase (C14:0) (EC 1.1.1.211, 1.1.1.35), encoded by CRv4_Au5.s16.g6952.t1 or CRv4_Au5.s17.g7577.t1 or CRv4_Au5.s6.g13556.t1 or CRv4_Au5.s6.g13557.t1.
- (S)-3-Hydroxytetradecanoyl-CoA <=> H2O + trans-Tetradec-2-enoyl-CoA in the mitochondria. enoyl-CoA hydratase (C14:0) (EC 4.2.1.17, 4.2.1.74), encoded by CRv4_Au5.s10.g896.t1.
- H+ + NADPH + trans-Tetradec-2-enoyl-CoA => NADP+ + Tetradecanoyl-CoA (n-C14:0CoA) in the mitochondria. trans-2-enoyl-CoA reductase (NADPH) (C14:0) (EC 1.3.1.38, 1.3.1.8), encoded by CRv4_Au5.s14.g5362.t1.
- Acetyl-CoA + Tetradecanoyl-CoA (n-C14:0CoA) => 3-Oxohexadecanoyl-CoA + CoA in the mitochondria. acetyl-CoA C-acyltransferase (C16:0) (EC 2.3.1.155, 2.3.1.16, 2.3.1.9), encoded by CRv4_Au5.s17.g7516.t1.
- 3-Oxohexadecanoyl-CoA + H+ + NADH <=> (S)-3-Hydroxyhexadecanoyl-CoA + NAD+ in the mitochondria. 3-hydroxyacyl-CoA dehydrogenase (C16:0) (EC 1.1.1.211, 1.1.1.35), encoded by CRv4_Au5.s16.g6952.t1 or CRv4_Au5.s17.g7577.t1 or CRv4_Au5.s6.g13556.t1 or CRv4_Au5.s6.g13557.t1.
- (S)-3-Hydroxyhexadecanoyl-CoA <=> H2O + trans-Hexadec-2-enoyl-CoA in the mitochondria. enoyl-CoA hydratase (C16:0) (EC 4.2.1.17, 4.2.1.74), encoded by CRv4_Au5.s10.g896.t1.
- H+ + trans-Hexadec-2-enoyl-CoA + NADPH => NADP+ + Palmitoyl-CoA (n-C16:0CoA) in the mitochondria. trans-2-enoyl-CoA reductase (NADPH) (C16:0) (EC 1.3.1.38, 1.3.1.8), encoded by CRv4_Au5.s14.g5362.t1.